iHsaEC21 (MSBIDynamics/HMPV-Host-VBOF): arsenate detoxification I (glutaredoxin)
Organism: an organism or community that the file does not name
5 reactions and 3 genes.
The model file names no subsystems; reactions are grouped by the subsystem or pathway that their identifiers have in BiGG, VMH, KEGG or MetaCyc, so a group may be only a fragment of its pathway.

1. RXN-7001 (RXN_45_7001), EC 2.4.2.1
   arsenate + a purine ribonucleoside <-> a purine base + ribose-1-arsenate  (CCO-CYTOSOL)
   Genes: PNP [HS02151]

2. RXN-7002 (RXN_45_7002)
   dihydrolipoate + ribose-1-arsenate + 2 H+ <-> arsenite + D-ribofuranose + (R)-lipoate  (CCO-CYTOSOL)
   Genes: PNP [HS02151]

3. RXN-982 (RXN_45_982), EC 1.20.4.1
   arsenate + a reduced glutaredoxin + Reduced glutathione + 2 H+ <-> arsenite + an oxidized glutaredoxin + H2O  (CCO-CYTOSOL)
   Genes: GSTO1 [HS07564] and GLRX [HS04268]

4. RXN-6981 (RXN_45_6981)
   cacodylate + a reduced unknown electron carrier <-> an oxidized unknown electron carrier + dimethylarsinous acid + H2O  (CCO-CYTOSOL)
   Genes: GSTO1 [HS07564]

5. 1.20.4.2-RXN (1_46_20_46_4_46_2_45_RXN)
   methylarsonate + 2 Reduced glutathione + H+ <-> methylarsonite + Oxidized glutathione + H2O  (CCO-CYTOSOL)
   Genes: GSTO1 [HS07564]